Path2Models BMID000000141838: Chlorocyclohexane and chlorobenzene degradation
Organism: Geodermatophilus obscurus (strain ATCC 25078 / DSM 43160 / JCM 3152 / G-20)
16 reactions and 9 genes.
The model assigns no subsystems; reactions are grouped by the KEGG pathway of their KEGG reaction, so a group may be only a fragment of its pathway. Arrows are two-way because the pipeline did not curate directions.

- H2O + trans-dienelactone ⇌ H(+) + maleylacetate in the intracellular. 4-carboxymethylenebut-2-en-4-olide lactonohydrolase (EC 3.1.1.45), encoded by Gobs_2133 or MetaCyc_GI00_2161_MONOMER.
- H2O + 4-carboxylatomethylenebut-2-en-4-olide ⇌ H(+) + maleylacetate in the intracellular. 4-Carboxymethylenebut-2-en-4-olide lactonohydrolase (EC 3.1.1.45), encoded by Gobs_2133 or MetaCyc_GI00_2161_MONOMER.
- 2 H(+) + 2-chloro-cis,cis-muconate(2-) ⇌ 3-chlorocatechol + dioxygen in the intracellular. catechol:oxygen 1,2-oxidoreductase (EC 1.13.11.1), encoded by Gobs_1294.
- H(+) + 2,3,5-trichloro-cis,cis-muconate(2-) ⇌ dioxygen + 3,4,6-trichlorocatechol in the intracellular. catechol:oxygen 1,2-oxidoreductase (EC 1.13.11.1), encoded by Gobs_1294.
- H(+) + NADH(2-) + benzene + dioxygen ⇌ cis-1,2-dihydrobenzene-1,2-diol + NAD(+) in the intracellular. benzene,NADH:oxygene 1,2-oxidoreductase (EC 1.14.12.3), encoded by Gobs_2066.
- 2 H(+) + 3-chloro-cis,cis-muconate(2-) ⇌ 4-chlorocatechol + dioxygen in the intracellular. R04258 (EC 1.13.11.1), encoded by Gobs_1294.
- H(+) + tetrachloro-cis,cis-muconate(2-) ⇌ dioxygen + tetrachlorocatechol in the intracellular. tetrachlorocatechol:oxygen 1,2-oxidoreductase (EC 1.13.11.1), encoded by Gobs_1294.
- H2O + (3R,6R)-1,3,4,6-tetrachlorocyclohexa-1,4-diene ⇌ H(+) + 2,4,5-trichlorocyclohexa-2,5-dien-1-ol + Cl(-) in the intracellular. 1,3,4,6-tetrachloro-1,4-cyclohexadiene chlorohydrolase (EC 3.8.1.5), encoded by Gobs_0257.
- H2O + 2,4,5-trichlorocyclohexa-2,5-dien-1-ol ⇌ H(+) + Cl(-) + 2,5-dichloro-2,5-cyclohexadiene-1,4-diol in the intracellular. R05370 (EC 3.8.1.5), encoded by Gobs_0257.
- H(+) + glycolate + Cl(-) ⇌ chloroacetate + H2O in the intracellular. Chloroacetic acid halidohydrolase (EC 3.8.1.10, 3.8.1.2, 3.8.1.3, 3.8.1.9), encoded by Gobs_3414 or Gobs_4382 or Gobs_4920 or MetaCyc_GI00_4434_MONOMER.
- H2O + beta-hexachlorocyclohexane ⇌ H(+) + Cl(-) + beta-2,3,4,5,6-Pentachlorocyclohexanol in the intracellular. beta-hexachlorocyclohexane halidohydrolase (EC 3.8.1.5), encoded by Gobs_0257.
- H2O + beta-2,3,4,5,6-Pentachlorocyclohexanol ⇌ H(+) + Cl(-) + beta-2,3,5,6-Tetrachloro-1,4-cyclohexanediol in the intracellular. beta-2,3,4,5,6-Pentachlorocyclohexanol halidohydrolase (EC 3.8.1.5), encoded by Gobs_0257.
- H2O + 2,5-dichloro-trans-dienelactone ⇌ H(+) + 2,5-dichloro-4-oxohex-2-enedioate(2-) in the intracellular. 4-carboxymethylenebut-2-en-4-olide lactonohydrolase (EC 3.1.1.45), encoded by Gobs_2133.
- H2O + cis-2-chloro-4-carboxylatomethylenebut-2-en-1,4-olide ⇌ H(+) + 2-chloromaleylacetate in the intracellular. R05511 (EC 3.1.1.45), encoded by Gobs_2133.
- H2O + protoanemonin ⇌ H(+) + cis-Acetylacrylate in the intracellular. Protoanemonin lactonohydrolase (EC 3.1.1.45), encoded by Gobs_2133.
- H2O + 2,3,5-Trichlorodienelactone ⇌ H(+) + 2,3,5-trichloromaleylacetic acid in the intracellular. 2,3,5-trichlorodienelactone lactonohydrolase (EC 3.1.1.45), encoded by Gobs_2133.

Genes: Gobs_2133, MetaCyc_GI00_2161_MONOMER, Gobs_1294, Gobs_0257, Gobs_3414, Gobs_4382, Gobs_4920, MetaCyc_GI00_4434_MONOMER, Gobs_2066